Pathway: Peptidoglycan biosynthesis - Pseudomonas sp. MT-1
KEGG pathway psmt00550
Organism: Pseudomonas sp. MT-1 (Prokaryotes > Bacteria > other Gammaproteobacteria > Pseudomonas)
Projected from a reference pathway through KEGG orthologs, so not all of it need apply to this organism.
Class: Metabolism > Glycan biosynthesis and metabolism

Reactions:
UDP-N-acetyl-alpha-D-glucosamine => UDP-N-acetyl-3-(1-carboxyvinyl)-D-glucosamine. Phosphoenolpyruvate + UDP-N-acetyl-alpha-D-glucosamine <=> UDP-N-acetyl-3-(1-carboxyvinyl)-D-glucosamine + Orthophosphate (R00660, EC 2.5.1.7). Catalysed by UDP-N-acetylglucosamine 1-carboxyvinyltransferase: MT1_1264.
UDP-N-acetyl-3-(1-carboxyvinyl)-D-glucosamine => UDP-N-acetylmuramate. UDP-N-acetylmuramate + NAD+ <=> UDP-N-acetyl-3-(1-carboxyvinyl)-D-glucosamine + NADH + H+ (R03191, EC 1.3.1.98). Catalysed by UDP-N-acetylmuramate dehydrogenase: MT1_3244.
UDP-N-acetylmuramate => UDP-N-acetylmuramoyl-L-alanine. ATP + UDP-N-acetylmuramate + L-Alanine <=> ADP + Orthophosphate + UDP-N-acetylmuramoyl-L-alanine (R03193, EC 6.3.2.8). Catalysed by UDP-N-acetylmuramate--alanine ligase: MT1_1306.
UDP-N-acetylmuramoyl-L-alanine => UDP-N-acetylmuramoyl-L-alanyl-D-glutamate. ATP + UDP-N-acetylmuramoyl-L-alanine + D-Glutamate <=> ADP + Orthophosphate + UDP-N-acetylmuramoyl-L-alanyl-D-glutamate (R02783, EC 6.3.2.9). Catalysed by UDP-N-acetylmuramoylalanine--D-glutamate ligase: MT1_1303.
UDP-N-acetylmuramoyl-L-alanyl-gamma-D-glutamyl-L-lysine + D-Alanyl-D-alanine => UDPMurNAc(oyl-L-Ala-D-gamma-Glu-L-Lys-D-Ala-D-Ala). ATP + UDP-N-acetylmuramoyl-L-alanyl-gamma-D-glutamyl-L-lysine + D-Alanyl-D-alanine <=> ADP + Orthophosphate + UDPMurNAc(oyl-L-Ala-D-gamma-Glu-L-Lys-D-Ala-D-Ala) (R04573, EC 6.3.2.10). Catalysed by UDP-N-acetylmuramoyl-tripeptide--D-alanyl-D-alanine ligase: MT1_1301.
UDPMurNAc(oyl-L-Ala-D-gamma-Glu-L-Lys-D-Ala-D-Ala) + di-trans,poly-cis-Undecaprenyl phosphate => MurAc(oyl-L-Ala-D-gamma-Glu-L-Lys-D-Ala-D-Ala)-diphospho-undecaprenol. UDPMurNAc(oyl-L-Ala-D-gamma-Glu-L-Lys-D-Ala-D-Ala) + di-trans,poly-cis-Undecaprenyl phosphate <=> UMP + MurAc(oyl-L-Ala-D-gamma-Glu-L-Lys-D-Ala-D-Ala)-diphospho-undecaprenol (R05629, EC 2.7.8.13). Catalysed by phospho-N-acetylmuramoyl-pentapeptide-transferase: MT1_1302.
MurAc(oyl-L-Ala-D-gamma-Glu-L-Lys-D-Ala-D-Ala)-diphospho-undecaprenol => Undecaprenyl-diphospho-N-acetylmuramoyl-(N-acetylglucosamine)-L-alanyl-gamma-D-glutamyl-L-lysyl-D-alanyl-D-alanine. MurAc(oyl-L-Ala-D-gamma-Glu-L-Lys-D-Ala-D-Ala)-diphospho-undecaprenol + UDP-N-acetyl-alpha-D-glucosamine <=> Undecaprenyl-diphospho-N-acetylmuramoyl-(N-acetylglucosamine)-L-alanyl-gamma-D-glutamyl-L-lysyl-D-alanyl-D-alanine + UDP (R05662, EC 2.4.1.227). Catalysed by UDP-N-acetylglucosamine--N-acetylmuramyl-(pentapeptide) pyrophosphoryl-undecaprenol N-acetylglucosamine transferase: MT1_1305.
UDP-N-acetylmuramoyl-L-alanyl-D-glutamate => UDP-N-acetylmuramoyl-L-alanyl-gamma-D-glutamyl-meso-2,6-diaminopimelate. ATP + UDP-N-acetylmuramoyl-L-alanyl-D-glutamate + meso-2,6-Diaminoheptanedioate <=> ADP + Orthophosphate + UDP-N-acetylmuramoyl-L-alanyl-gamma-D-glutamyl-meso-2,6-diaminopimelate (R02788, EC 6.3.2.13). Catalysed by UDP-N-acetylmuramoyl-L-alanyl-D-glutamate--2,6-diaminopimelate ligase: MT1_1300.
UDP-N-acetylmuramoyl-L-alanyl-gamma-D-glutamyl-meso-2,6-diaminopimelate + D-Alanyl-D-alanine => UDP-N-acetylmuramoyl-L-alanyl-D-glutamyl-6-carboxy-L-lysyl-D-alanyl-D-alanine. ATP + UDP-N-acetylmuramoyl-L-alanyl-gamma-D-glutamyl-meso-2,6-diaminopimelate + D-Alanyl-D-alanine <=> ADP + Orthophosphate + UDP-N-acetylmuramoyl-L-alanyl-D-glutamyl-6-carboxy-L-lysyl-D-alanyl-D-alanine (R04617, EC 6.3.2.10). Catalysed by UDP-N-acetylmuramoyl-tripeptide--D-alanyl-D-alanine ligase: MT1_1301.
UDP-N-acetylmuramoyl-L-alanyl-D-glutamyl-6-carboxy-L-lysyl-D-alanyl-D-alanine + di-trans,poly-cis-Undecaprenyl phosphate => Undecaprenyl-diphospho-N-acetylmuramoyl-L-alanyl-D-glutamyl-meso-2,6-diaminopimeloyl-D-alanyl-D-alanine. UDP-N-acetylmuramoyl-L-alanyl-D-glutamyl-6-carboxy-L-lysyl-D-alanyl-D-alanine + di-trans,poly-cis-Undecaprenyl phosphate <=> UMP + Undecaprenyl-diphospho-N-acetylmuramoyl-L-alanyl-D-glutamyl-meso-2,6-diaminopimeloyl-D-alanyl-D-alanine (R05630, EC 2.7.8.13). Catalysed by phospho-N-acetylmuramoyl-pentapeptide-transferase: MT1_1302.
Undecaprenyl-diphospho-N-acetylmuramoyl-L-alanyl-D-glutamyl-meso-2,6-diaminopimeloyl-D-alanyl-D-alanine => Undecaprenyl-diphospho-N-acetylmuramoyl-(N-acetylglucosamine)-L-alanyl-D-glutamyl-meso-2,6-diaminopimeloyl-D-alanyl-D-alanine. Undecaprenyl-diphospho-N-acetylmuramoyl-L-alanyl-D-glutamyl-meso-2,6-diaminopimeloyl-D-alanyl-D-alanine + UDP-N-acetyl-alpha-D-glucosamine <=> Undecaprenyl-diphospho-N-acetylmuramoyl-(N-acetylglucosamine)-L-alanyl-D-glutamyl-meso-2,6-diaminopimeloyl-D-alanyl-D-alanine + UDP (R05032, EC 2.4.1.227). Catalysed by UDP-N-acetylglucosamine--N-acetylmuramyl-(pentapeptide) pyrophosphoryl-undecaprenol N-acetylglucosamine transferase: MT1_1305.
UDP-N-acetyl-3-(1-carboxyvinyl)-D-glucosamine => UDP-N-acetylmuramate. UDP-N-acetylmuramate + NADP+ <=> UDP-N-acetyl-3-(1-carboxyvinyl)-D-glucosamine + NADPH + H+ (R03192, EC 1.3.1.98). Catalysed by UDP-N-acetylmuramate dehydrogenase: MT1_3244.
D-Alanine <=> D-Alanyl-D-alanine. ATP + 2 D-Alanine <=> ADP + Orthophosphate + D-Alanyl-D-alanine (R01150, EC 6.3.2.4). Catalysed by D-alanine-D-alanine ligase: MT1_1307.
trans,trans-Farnesyl diphosphate => di-trans,poly-cis-Undecaprenyl diphosphate. trans,trans-Farnesyl diphosphate + 8 Isopentenyl diphosphate <=> di-trans,poly-cis-Undecaprenyl diphosphate + 8 Diphosphate (R06447, EC 2.5.1.31). Catalysed by undecaprenyl diphosphate synthase: MT1_3339.
di-trans,poly-cis-Undecaprenyl diphosphate => di-trans,poly-cis-Undecaprenyl phosphate. di-trans,poly-cis-Undecaprenyl diphosphate + H2O <=> di-trans,poly-cis-Undecaprenyl phosphate + Orthophosphate (R05627, EC 3.6.1.27). Catalysed by undecaprenyl-diphosphatase: MT1_1534, MT1_2539.

Other genes on the map:
MT1_0732: monofunctional biosynthetic peptidoglycantransglycosylase [K03814; EC 2.4.99.28]
MT1_4233: penicillin-binding protein 1A [K05366; EC 2.4.99.28, 3.4.16.4]
MT1_1339: penicillin-binding protein [K05365; EC 2.4.99.28, 3.4.16.4]
MT1_1304: cell division-specific peptidoglycanbiosynthesis regulator FtsW [K03588; EC 2.4.99.28]
MT1_0948: rod shape-determining protein RodA [K05837; EC 2.4.99.28]
MT1_0947: penicillin-binding protein 2 [K05515; EC 3.4.16.4]
MT1_1299: peptidoglycan synthetase FtsI [K03587; EC 3.4.16.4]
MT1_0951: D-alanyl-D-alanine carboxypeptidase [K07258; EC 3.4.16.4]
MT1_1993: D-alanyl-D-alaninecarboxypeptidase/D-alanyl-D-alanine-endopeptidase [K07259; EC 3.4.16.4, 3.4.21.-]
